Escherichia coli 042 (maitevs/proyecto_redes): Sulfur metabolism
Organism: Escherichia coli 042
14 reactions and 18 genes.
The model file names no subsystems; reactions are grouped by the subsystem or pathway that their identifiers have in BiGG, VMH, KEGG or MetaCyc, so a group may be only a fragment of its pathway.

1. Thiosulfate Sulfurtransferase (THSFST)
   Hydrogen cyanide + Thiosulfate(2-) ⇌ H+ + Sulfite + Thiocyanate  (cytosol)
   Genes: EC042_RS19625

2. Sulfite reductase (NADPH2) (SULRi)
   4 H+ + 3 NADPH + Sulfite → 3 H2O + 3 NADP+ + Hydrosulfide  (cytosol)
   Genes: 216592.3.3092_14.peg or 216592.3.3093_15.peg

3. Thiosulfate thiol sulfurtransferase (TSULST)
   2 Reduced glutathione + Thiosulfate(2-) ⇌ Sulfite + Oxidized glutathione + Hydrosulfide + H+  (cytosol)
   Genes: WP_000144554.1

4. FMN-dependent monooxygenase (hexanesulfonate) (FDMO5)
   Reduced FMN + Hexanesulfonate + O2 → FMN + H+ + H2O + Hexanal + Sulfite  (cytosol)
   Genes: EC042_RS05380 or WP_000055989.1

5. FMN-dependent monooxygenase taurine (TFMO2)
   Reduced FMN + O2 + Taurine → Aminoacetaldehyde + FMN + H+ + H2O + Sulfite  (cytosol)
   Genes: EC042_RS05380 or WP_000055989.1

6. Adenosine phosphosulfate reductase (Menaquinol) (APSRmq)
   Menaquinol 8 + Phosphoadenosine phosphosulfate → 2 H+ + Menaquinone 8 + Adenosine 3,5-bismonophosphate(4-) + Sulfite  (cytosol)
   Genes: 216592.3.4932_12.peg

7. 3-Phosphoadenylylsulfate:triglucosyl-1-O-alkyl-2-O-acylglycerol 6-sulfotransferase (TGAAGST)
   Alpha-D-glucosyl-1,6-alpha-D-glucosyl-1,6-alpha-D-glucosyl-1,3-1-O- alkyl-2-O-acylglycerol + Phosphoadenosine phosphosulfate ⇌ 6-Sulfo-alpha-D-glucosyl-1,6-alpha-D-glucosyl-1,6-alpha-D-glucosyl- 1,3-1-O-alkyl-2-O-acylglycerol + H+ + Adenosine 3,5-bismonophosphate(4-)  (cytosol)
   Genes: WP_000459869.1

8. Sulfoacetaldehyde acetyltransferase (SACALDACT)
   phosphate + Sulfoacetaldehyde → Acetyl phosphate + H+ + Sulfite  (cytosol)
   Genes: EC042_RS01955 or WP_001285892.1

9. S-Alkyl-L-cysteine S-oxide alkyl-sulfenate-lyase (ACOASL)
   S-Alkyl-L-cysteine-S-oxide ⇌ 2-aminoacrylic acid + Alkyl sulfenate  (cytosol)
   Genes: EC042_RS17590

10. Thiol-containing-reductant:hydroperoxide oxidoreductase (H2O2OR)
   2 Aryl thiol + Hydroperoxide ⇌ H2O + Alcohol + Oxidized thiol-containing reductant (R-S-S-R)  (cytosol)
   Genes: WP_001068682.1

11. 2-mercaptoethanesulfonate,acetoacetate:NADP+ oxidoreductase (MESAAOR)
   Acetoacetate + Coenzyme M + NADP+ ⇌ CO2 + NADPH + 2-(2-Oxopropylthio)ethanesulfonate  (cytosol)
   Genes: WP_000537432.1

12. S-Methyl-3-phospho-1-thio-D-glycerate phosphohydrolase (MPTGPH)
   H2O + S-Methyl-3-phospho-1-thio-D-glycerate ⇌ phosphate + S-Methyl-1-thio-D-glycerate  (cytosol)
   Genes: WP_001031735.1 or EC042_RS19425

13. Thioredoxin reductase (EC 1.8.1.9) (TRDRr)
   H+ + NADPH + Oxidized thioredoxin ⇌ NADP+ + Reduced thioredoxin  (cytosol)
   Genes: EC042_RS05150

14. AMP,sulfite:thioredoxin-disulfide oxidoreductase(adenosine-5'-phosphosulfate-forming) (PAAMOR)
   H2O + Phosphoadenosine phosphosulfate + Reduced thioredoxin → AMP + 2 H+ + phosphate + Sulfite + Oxidized thioredoxin  (cytosol)
   Genes: (EC042_RS25305 or EC042_RS15820) and unknown gene

Genes: EC042_RS05150, EC042_RS25305, EC042_RS15820, EC042_RS19625, 216592.3.3092_14.peg, 216592.3.3093_15.peg, EC042_RS05380, WP_000055989.1, 216592.3.4932_12.peg, EC042_RS01955, WP_001285892.1, WP_000144554.1, EC042_RS17590, WP_001068682.1, WP_000537432.1, WP_001031735.1, EC042_RS19425, WP_000459869.1